Lu2021-Genome scale metabolic models for yeast species of clade Pichiaceae (rpazuki/Organisms-Of-Interest): Aminoacyl-tRNA biosynthesis
Organism: an organism or community that the file does not name
35 reactions and 35 genes.

- ATP + L-alanine + tRNA(Ala) -> Ala-tRNA(Ala) + AMP + diphosphate in the cytoplasm. alanyl-tRNA synthetase (EC 6.1.1.7), encoded by YOR335C. PMID 7761427.
- 4-guanidinobutanamide + H2O -> 4-guanidinobutanoic acid + ammonium in the cytoplasm. amidase (EC 6.3.5.7), encoded by YDR242W or YMR293C.
- ATP + L-arginine + tRNA(Arg) -> AMP + Arg-tRNA(Arg) + diphosphate in the cytoplasm. arginyl-tRNA synthetase (EC 6.1.1.19), encoded by YHR091C.
- ATP + L-arginine + tRNA(Arg) -> AMP + Arg-tRNA(Arg) + diphosphate in the mitochondrion. arginyl-tRNA synthetase (EC 6.1.1.19), encoded by YHR091C.
- ATP + L-asparagine + tRNA(Asn) -> AMP + Asn-tRNA(Asn) + diphosphate in the cytoplasm. Asparaginyl-tRNA synthetase (EC 6.1.1.22), encoded by YHR019C. PMID 9605503.
- ATP + L-aspartate + tRNA(Asp) -> AMP + Asp-tRNA(Asp) + diphosphate in the cytoplasm. Aspartyl-tRNA synthetase (EC 6.1.1.12), encoded by YLL018C. PMID 3902099.
- ATP + L-aspartate + tRNA(Asp) -> AMP + Asp-tRNA(Asp) + diphosphate in the mitochondrion. Aspartyl-tRNA synthetase (EC 6.1.1.12), encoded by YPL104W. PMID 2668951.
- ATP + L-cysteine + tRNA(Cys) -> AMP + Cys-tRNA(Cys) + diphosphate in the cytoplasm. cysteinyl-tRNA synthetase (EC 6.1.1.16), encoded by YNL247W. PMID 9523015.
- ATP + L-glutamine + tRNA(Gln) -> AMP + diphosphate + Gln-tRNA(Gln) in the cytoplasm. glutaminyl-tRNA synthetase (EC 6.1.1.18), encoded by YOR168W. PMID 2991203.
- ATP + L-glutamate + tRNA(Glu) -> AMP + diphosphate + Glu-tRNA(Glu) in the cytoplasm. glutamyl-tRNA synthetase (EC 6.1.1.17), encoded by YGL245W.
- ATP + L-glutamate + tRNA(Glu) -> AMP + diphosphate + Glu-tRNA(Glu) in the mitochondrion. glutamyl-tRNA synthetase (EC 6.1.1.17), encoded by YOL033W. PMID 7607232.
- ATP + L-glycine + tRNA(Gly) -> AMP + diphosphate + Gly-tRNA(Gly) in the cytoplasm. glycyl-tRNA synthetase (EC 6.1.1.14), encoded by YBR121C. PMID 10874035.
- ATP + L-histidine + tRNA(His) -> AMP + diphosphate + His-tRNA(His) in the cytoplasm. histidyl-tRNA synthetase (EC 6.1.1.21), encoded by YPR033C. PMID 1459448.
- ATP + L-histidine + tRNA(His) -> AMP + diphosphate + His-tRNA(His) in the mitochondrion. histidyl-tRNA synthetase (EC 6.1.1.21), encoded by YPR033C. PMID 1459448.
- ATP + L-isoleucine + tRNA(Ile) -> AMP + diphosphate + Ile-tRNA(Ile) in the cytoplasm. isoleucyl-tRNA synthetase (EC 6.1.1.5), encoded by YBL076C. PMID 7619074.
- ATP + L-isoleucine + tRNA(Ile) -> AMP + diphosphate + Ile-tRNA(Ile) in the mitochondrion. isoleucyl-tRNA synthetase (EC 6.1.1.5), encoded by YPL040C. PMID 7607232.
- ATP + L-leucine + tRNA(Leu) -> AMP + diphosphate + Leu-tRNA(Leu) in the cytoplasm. leucyl-tRNA synthetase (EC 6.1.1.4), encoded by YPL160W. PMID 9742237.
- ATP + L-leucine + tRNA(Leu) -> AMP + diphosphate + Leu-tRNA(Leu) in the mitochondrion. leucyl-tRNA synthetase (EC 6.1.1.4), encoded by YLR382C. PMID 1990003.
- ATP + L-lysine + tRNA(Lys) -> AMP + diphosphate + Lys-tRNA(Lys) in the cytoplasm. lysyl-tRNA synthetase (EC 6.1.1.6), encoded by YDR037W. PMID 2903861.
- ATP + L-lysine + tRNA(Lys) -> AMP + diphosphate + Lys-tRNA(Lys) in the mitochondrion. lysyl-tRNA synthetase (EC 6.1.1.6), encoded by YNL073W. PMID 2016746.
- ATP + L-methionine + tRNA(Met) -> AMP + diphosphate + Met-tRNA(Met) in the cytoplasm. methionyl-tRNA synthetase (EC 6.1.1.10), encoded by YGR264C. PMID 6304034.
- ATP + L-methionine + tRNA(Met) -> AMP + diphosphate + Met-tRNA(Met) in the mitochondrion. methionyl-tRNA synthetase (EC 6.1.1.10), encoded by YGR171C. PMID 2645139.
- 10-formyl-THF + Met-tRNA(Met) -> fMet-tRNA(fMet) + H+ + THF in the mitochondrion. methionyl-tRNA formyltransferase (EC 2.1.2.9), encoded by YBL013W.
- ATP + L-phenylalanine + tRNA(Phe) -> AMP + diphosphate + Phe-tRNA(Phe) in the cytoplasm. phenylalanyl-tRNA synthetase (EC 6.1.1.20), encoded by YFL022C and YLR060W. PMID 3049607.
- ATP + L-phenylalanine + tRNA(Phe) -> AMP + diphosphate + Phe-tRNA(Phe) in the mitochondrion. phenylalanyl-tRNA synthetase (EC 6.1.1.20), encoded by YPR048W. PMID 3029120.
- ATP + L-proline + tRNA(Pro) -> AMP + diphosphate + H+ + Pro-tRNA(Pro) in the cytoplasm. prolyl-tRNA synthetase (EC 6.1.1.15), encoded by YHR020W.
- ATP + L-serine + tRNA(Ser) -> AMP + diphosphate + Ser-tRNA(Ser) in the cytoplasm. seryl-tRNA synthetase (EC 6.1.1.11), encoded by YDR023W or YHR011W. PMID 3031581.
- ATP + L-threonine + tRNA(Thr) -> AMP + diphosphate + Thr-tRNA(Thr) in the cytoplasm. threonyl-tRNA synthetase (EC 6.1.1.3), encoded by YIL078W. PMID 2995918.
- ATP + L-threonine + tRNA(Thr) -> AMP + diphosphate + Thr-tRNA(Thr) in the mitochondrion. threonyl-tRNA synthetase (EC 6.1.1.3), encoded by YKL194C. PMID 2999113.
- ATP + L-tryptophan + tRNA(Trp) -> AMP + diphosphate + Trp-tRNA(Trp) in the cytoplasm. tryptophanyl-tRNA synthetase (EC 6.1.1.2), encoded by YOL097C. PMID 9046085.
- ATP + L-tryptophan + tRNA(Trp) -> AMP + diphosphate + Trp-tRNA(Trp) in the mitochondrion. tryptophanyl-tRNA synthetase (EC 6.1.1.2), encoded by YDR268W. PMID 2999114.
- ATP + L-tyrosine + tRNA(Tyr) -> AMP + diphosphate + Tyr-tRNA(Tyr) in the cytoplasm. tyrosyl-tRNA synthetase (EC 6.1.1.1), encoded by YGR185C. PMID 8509419.
- ATP + L-tyrosine + tRNA(Tyr) -> AMP + diphosphate + Tyr-tRNA(Tyr) in the mitochondrion. tyrosyl-tRNA synthetase (EC 6.1.1.1), encoded by YPL097W. PMID 3315228.
- ATP + L-valine + tRNA(Val) -> AMP + diphosphate + Val-tRNA(Val) in the cytoplasm. valyl-tRNA synthetase (EC 6.1.1.9), encoded by YGR094W. PMID 3294828.
- ATP + L-valine + tRNA(Val) -> AMP + diphosphate + Val-tRNA(Val) in the mitochondrion. valyl-tRNA synthetase (EC 6.1.1.9), encoded by YGR094W. PMID 3294828.